De Novo Triacylglycerol Biosynthesis TG(18:0/18:1(11Z)/22:4(7Z,10Z,13Z,16Z)) (SMP0018459, PW019334)

Organism: Homo sapiens
Category: Metabolic

Summary:
A triglyceride (TG, triacylglycerol, TAG, or triacylglyceride) is an ester derived from glycerol and three fatty acids. Triglycerides are the main constituents of body fat in humans and other animals, as well as vegetable fat. They are also present in the blood to enable the bidirectional transference of adipose fat and blood glucose from the liver, and are a major component of human skin oils. (Wikipedia) De novo biosynthesis of triglycerides is also known as the phosphatidic acid pathway, and it is mainly associated with the liver and adipose tissue. All membrane-localized enzymes are coloured dark green in the image. First, dihydroxyacetone phosphate (or glycerone phosphate) from glycolysis is used by the cytosolic enzyme glycerol-3-phosphate dehydrogenase [NAD(+)] to synthesize sn-glycerol 3-phosphate. Second, the mitochondrial outer membrane enzyme glycerol-3-phosphate acyltransferase esterifies an acyl-group to the sn-1 position of sn-glycerol 3-phosphate to form 1-acyl-sn-glycerol 3-phosphate (lysophosphatidic acid or LPA). The next three steps are localized to the endoplasmic reticulum membrane. The enzyme 1-acyl-sn-glycerol-3-phosphate acyltransferase converts LPA into phosphatidic acid (1,2-diacyl-sn-glycerol 3-phosphate) by esterifying an acyl-group to the sn-2 position of the glycerol backbone. Next, magnesium-dependent phosphatidate phosphatase catalyzes the conversion of phosphatidic acid into diacylglycerol. Last, the enzyme diacylglycerol O-acyltransferase synthesizes triacylglycerol from diacylglycerol and a fatty acyl-CoA.

Reactions and transport:
1. NADH + Dihydroxyacetone phosphate + Hydrogen Ion => NAD + Glycerol 3-phosphate; catalysed by Glycerol-3-phosphate dehydrogenase [NAD(+)], cytoplasmic (GPD1)
2. Stearoyl-CoA + Glycerol 3-phosphate => Coenzyme A + LPA(18:0/0:0); catalysed by Glycerol-3-phosphate acyltransferase 1, mitochondrial (GPAM)
3. LPA(18:0/0:0) + cis-Vaccenoyl-CoA => Coenzyme A + PA(18:0/18:1(11Z)); catalysed by 1-acyl-sn-glycerol-3-phosphate acyltransferase alpha (AGPAT1)
4. Water + PA(18:0/18:1(11Z)) => DG(18:0/18:1(11Z)/0:0) + Phosphate; catalysed by Phosphatidate phosphatase LPIN1 (LPIN1)
5. DG(18:0/18:1(11Z)/0:0) + Adrenoyl-CoA => Coenzyme A + TG(18:0/18:1(11Z)/22:4(7Z,10Z,13Z,16Z)); catalysed by Diacylglycerol O-acyltransferase 1 (DGAT1)

Linked pathways:
Glycolysis via Dihydroxyacetone phosphate

Proteins:
Glycerol-3-phosphate acyltransferase 1, mitochondrial (GPAM, Q9HCL2); Glycerol-3-phosphate dehydrogenase [NAD(+)], cytoplasmic (GPD1, P21695); 1-acyl-sn-glycerol-3-phosphate acyltransferase alpha (AGPAT1, Q99943); Diacylglycerol O-acyltransferase 1 (DGAT1, O75907); Phosphatidate phosphatase LPIN1 (LPIN1, Q14693)

Metabolites:
Adrenoyl-CoA; Coenzyme A; DG(18:0/18:1(11Z)/0:0); Dihydroxyacetone phosphate; Glycerol 3-phosphate; Hydrogen Ion; LPA(18:0/0:0); NAD; NADH; PA(18:0/18:1(11Z)); Phosphate; Stearoyl-CoA; TG(18:0/18:1(11Z)/22:4(7Z,10Z,13Z,16Z)); Water; cis-Vaccenoyl-CoA

References:
PMID 18238778, PMID 21873652, PMID 16214399, PMID 8944226, PMID 24549054, PMID 7772607, PMID 14702039, PMID 17974005